JX_bin_8_pep (JianfengLiu1/Biohydrogen_GEMs_iMeta): Transport of unknown mechanism
Organism: an organism or community that the file does not name
3 reactions.
The model file names no subsystems; reactions are grouped by the subsystem or pathway that their identifiers have in BiGG, VMH, KEGG or MetaCyc, so a group may be only a fragment of its pathway.

1. D23APt
   2,3-diaminopropionate [extracellular space] -> 2,3-diaminopropionate [cytosol]

2. HAMt
   Hydroxylamine [extracellular space] -> Hydroxylamine [cytosol]

3. TMAMt
   Trimethylamine [extracellular space] <-> Trimethylamine [cytosol]